Branched-Chain Amino Acid Biosynthesis|Leucine Biosynthesis in an organism or community that the file does not name
Subsystem of AAA044D11Balanced (celawson87/reverseEcology), a genome-scale metabolic model of an organism or community that the file does not name. It holds 4 reactions and 4 genes.

1. 3-Carboxy-3-hydroxy-4-methylpentanoate 3-methyl-2-oxobutanoate-lyase (rxn00902), EC 2.3.3.13, 4.1.3.12
   CoA + H+ + 2-Isopropylmalate -> H2O + 3-Methyl-2-oxobutanoate + Acetyl-CoA  (cytoplasm)
   Genes: kb|g.236171.CDS.915

2. 3-Isopropylmalate:NAD+ oxidoreductase (rxn03062), EC 1.1.1.85
   NAD + 3-Isopropylmalate <-> H+ + NADH + 2-isopropyl-3-oxosuccinate  (cytoplasm)
   Genes: kb|g.236171.CDS.1057

3. 2-Isopropylmalate hydro-lyase (rxn02789), EC 4.2.1.33
   2-Isopropylmalate <-> H2O + 2-Isopropylmaleate  (cytoplasm)
   Genes: kb|g.236171.CDS.802 or kb|g.236171.CDS.803

4. 3-Isopropylmalate hydro-lyase (rxn02811), EC 4.2.1.33
   3-Isopropylmalate <-> H2O + 2-Isopropylmaleate  (cytoplasm)
   Genes: kb|g.236171.CDS.803 and kb|g.236171.CDS.802

Genes: kb|g.236171.CDS.915, kb|g.236171.CDS.1057, kb|g.236171.CDS.802, kb|g.236171.CDS.803